Generated by homology with MetaCyc database (JunGeng/Microbiota-D3): UDP-N-acetyl-D-glucosamine biosynthesis II
Organism: Eggerthella lenta DSM 2243
3 reactions and 3 genes.

reaction | equation | compartment | EC | gene rule | PMID
PGLUCISOM-RXN: phosphohexose isomerase;phosphoglucose isomerase;glucose-6-phosphate isomerase;Glucose-6-phosphate isomerase;glucose 6-phosphate isomerase | D-glucose-6-phosphate <=> beta-D-fructofuranose 6-phosphate | system | 5.3.1.9 | LUA64_RS00705 [WP_009609026.1] | -
L-GLN-FRUCT-6-P-AMINOTRANS-RXN: glutamine:fructose-6-phosphate amidotransferase;D-glucosamine-6-phosphate synthase;glutaminemdashfructose-6-phosphate transaminase;glucosamine:fructose-6-phosphate aminotransferase;L-glutaminemdashD-fructose-6-phosphate aminotransferase;glucosamine-fructose-6-phosphate aminotransferase | beta-D-fructofuranose 6-phosphate + L-glutamine <=> D-Glucosamine phosphate + L-glutamate | system | 2.6.1.16 | glmS [WP_015761009.1] | -
NAG1P-URIDYLTRANS-RXN: UDP-N-acetylglucosamine pyrophosphorylase;N-acetylglucosamine-1-phosphate uridylyltransferase;N-acetylglucosamine-1-phosphate uridyltransferase;UDP-N-acetylglucosamine diphosphorylase | N-acetyl-alpha-D-glucosamine 1-phosphate + H+ + UTP => diphosphate + UDP-N-acetyl-alpha-D-glucosamine | system | 2.7.7.23 | WP_015761401.1 | -

Genes: glmS, LUA64_RS00705, WP_015761401.1